AGORA2 Campylobacter jejuni subsp jejuni 60004: Ubiquinone and other terpenoid-quinone biosynthesis
Organism: Campylobacter jejuni subsp jejuni 60004
19 reactions and 8 genes.

1. S-adenosylmethione:2-demthylmenaquinone methyltransferase (menaquinone 8) (AMMQT8r)
   2-Demethylmenaquinone 8 + S-Adenosyl-L-methionine <-> S-Adenosyl-L-homocysteine + H+ + Menaquinone 8  (cytosol)
   Genes: 889217.3.602.peg

2. Chorismate dehydratase (CHDHR)
   chorismate -> 3-[(1-Carboxyvinyl)oxy]benzoate + H2O  (cytosol)
   Genes: 889217.3.934.peg

3. Aminodeoxyfutalosine synthase (ADXFTSNT)
   3-[(1-Carboxyvinyl)oxy]benzoate + S-Adenosyl-L-methionine + H2O -> 6-Amino-6-deoxyfutalosine + Bicarbonate + L-methionine  (cytosol)
   Genes: 889217.3.977.peg

4. Aminodeoxyfutalosine deaminase (ADXFTDA)
   6-Amino-6-deoxyfutalosine + H2O -> Futalosinate + Ammonium  (cytosol)
   Genes: 889217.3.665.peg

5. Futalosine hydrolase (FTHD)
   Futalosinate + H2O -> Dehypoxanthine futalosinate + Hypoxanthine  (cytosol)
   Genes: 889217.3.665.peg

6. Dehypoxanthine futalosine:S-adenosyl-L-methionine oxidoreductase (cyclizing) (DXFTOR)
   S-Adenosyl-L-methionine + Dehypoxanthine futalosinate -> Cyclic dehypoxanthine futalosine + 5-Deoxyadenosine + H+ + L-methionine  (cytosol)
   Genes: 889217.3.774.peg

7. 1,4-dihydroxy-6-naphthoate synthase (predicted reaction) (DH6NPHS)
   Cyclic dehypoxanthine futalosine -> 1,4-dihydroxy-6-naphthoate + D-Glyceraldehyde  (cytosol)
   Genes: 889217.3.1336.peg

8. 1,4-dihydroxy-6-naphthoate octaprenyltransferase (predicted reaction) (DH6NAOT4)
   1,4-dihydroxy-6-naphthoate + H+ + all-trans-Octaprenyl diphosphate -> 2-Demethylmenaquinol 8 + CO2 + Diphosphate  (cytosol)
   Genes: 889217.3.214.peg or 889217.3.1546.peg

9. S-adenosylmethione:2-demthylmenaquinole methyltransferase (menaquinone 8) (AMMQLT8), EC 2.1.1.163
   2-Demethylmenaquinol 8 + S-Adenosyl-L-methionine -> S-Adenosyl-L-homocysteine + H+ + Menaquinol 8  (cytosol)

10. Aminodeoxyfutalosine nucleosidase (ADXFTNS)
   6-Amino-6-deoxyfutalosine + H2O -> Adenine + Dehypoxanthine futalosinate + H+  (cytosol)
   Genes: 889217.3.665.peg

11. Chorismate pyruvate lyase (CHRPL), EC 4.1.3.40
   chorismate -> 4-hydroxybenzoate + Pyruvate  (cytosol)

12. Hydroxybenzoate octaprenyltransferase (HBZOPT), EC 2.5.1.39
   4-hydroxybenzoate + all-trans-Octaprenyl diphosphate -> 3-Octaprenyl-4-hydroxybenzoate + Diphosphate  (cytosol)

13. Octaprenyl-hydroxybenzoate decarboxylase (OPHBDC), EC 4.1.1.-
   3-Octaprenyl-4-hydroxybenzoate + H+ -> 2-Octaprenylphenol + CO2  (cytosol)

14. 2-Octaprenylphenol hydroxylase (anaerobic) (OPHHX3)
   2-Octaprenylphenol + 2 ATP + 3 H2O + NAD+ -> 2-Octaprenyl-6-hydroxyphenol + 2 ADP + 3 H+ + NADH + 2 phosphate  (cytosol)

15. 2-octaprenyl-6-hydroxyphenol methylase (OHPHM), EC 2.1.1.222, 2.1.1.64
   2-Octaprenyl-6-hydroxyphenol + S-Adenosyl-L-methionine -> 2-Octaprenyl-6-methoxyphenol + S-Adenosyl-L-homocysteine + H+  (cytosol)

16. 2-octaprenyl-6-methoxyphenol hydroxylase (anaerobic) (OMPHHX3), EC 1.14.13.-
   2-Octaprenyl-6-methoxyphenol + 2 ATP + 3 H2O + NAD+ -> 2-Octaprenyl-6-methoxy-1,4-benzoquinol + 2 ADP + 3 H+ + NADH + 2 phosphate  (cytosol)

17. 2-Octaprenyl-6-methoxy-benzoquinol methylase (OMBZLM), EC 2.1.1.201
   2-Octaprenyl-6-methoxy-1,4-benzoquinol + S-Adenosyl-L-methionine -> 2-Octaprenyl-3-methyl-6-methoxy- 1,4-benzoquinol + S-Adenosyl-L-homocysteine + H+  (cytosol)

18. 2-Octaprenyl-3-methyl-6-methoxy-1,4-benzoquinol hydroxylase (anaerobic) (OMMBLHX3), EC 1.14.13.-
   2-Octaprenyl-3-methyl-6-methoxy- 1,4-benzoquinol + 2 ATP + 3 H2O + NAD+ -> 2-Octaprenyl-3-methyl-5-hydroxy-6-methoxy-1,4-benzoquinol + 2 ADP + 3 H+ + NADH + 2 phosphate  (cytosol)

19. 3-Dimethylubiquinonol 3-methyltransferase (DMQMT), EC 2.1.1.64
   2-Octaprenyl-3-methyl-5-hydroxy-6-methoxy-1,4-benzoquinol + S-Adenosyl-L-methionine -> S-Adenosyl-L-homocysteine + H+ + Ubiquinol-8  (cytosol)

Genes: 889217.3.665.peg, 889217.3.977.peg, 889217.3.602.peg, 889217.3.934.peg, 889217.3.214.peg, 889217.3.1546.peg, 889217.3.1336.peg, 889217.3.774.peg